1290.137 (emmamglass/ProbioticsAndWomensHealth): Aminobenzoate degradation
Organism: Staphylococcus hominis
6 reactions and 8 genes.
The model file names no subsystems; reactions are grouped by the subsystem or pathway that their identifiers have in BiGG, VMH, KEGG or MetaCyc, so a group may be only a fragment of its pathway.
The model names genes by KEGG entries, such as psub:Pelsub_P1846. These are probably homologs, not this organism's own genes.

1. 4-Nitrophenylphosphatase, EC 3.1.3.1, 3.1.3.2, 3.1.3.41
   4-Nitrophenyl phosphate + H2O <-> PNP + Phosphate  (cytosol)
   Genes: psub:Pelsub_P1846 or shom:EGX58_02170

2. Acylamide aminohydrolase, EC 3.5.1.4
   Benzamide + H2O -> Benzoate + NH3  (cytosol)
   Genes: lagg:B0E33_10030 or vei:Veis_0353

3. vanillin:NAD oxidoreductase, EC 1.2.1.67
   Vanillin + H2O + NAD <-> Vanillate + NADH + 2 H+  (cytosol)
   Genes: pstg:E8M01_18255

4. vanillate:oxygen oxidoreductase (demethylating), EC 1.14.13.82
   NADH + O2 + H+ + Vanillate -> Protocatechuate + H2O + NAD + Formaldehyde  (cytosol)
   Genes: mmt:Metme_3553

5. rxn07541, EC 1.7.1.-
   o-Nitrobenzoate + 2 NADPH + 2 H+ <-> o-Hydroxylaminobenzoate + H2O + 2 NADP  (cytosol)
   Genes: ag:BAF56676

6. Benzoyl phosphate phosphohydrolase, EC 3.6.1.7
   Benzoyl phosphate + H2O -> Phosphate + H+ + Benzoate  (cytosol)
   Genes: shom:EGX58_10875